bin29.mdl (vicru93/Community-scale-metabolic-modelling-in-AD): Phenylalanine, tyrosine and tryptophan biosynthesis
Organism: an organism or community that the file does not name
3 reactions and 4 genes.
The model file names no subsystems; reactions are grouped by the subsystem or pathway that their identifiers have in BiGG, VMH, KEGG or MetaCyc, so a group may be only a fragment of its pathway.

reaction | equation | compartment | EC | gene rule | PMID
rxn01740_c0: Shikimate:NADP+ 3-oxidoreductase | NADP + Shikimate <-> NADPH + H+ + 3-Dehydroshikimate | cytosol | 1.1.1.282, 1.1.1.25 | bin29_SPAdes_re-assembly_contigs.fa_assembly.RAST.CDS.1611_mRNA and bin29_SPAdes_re-assembly_contigs.fa_assembly.RAST.CDS.1611 and bin29_SPAdes_re-assembly_contigs.fa_assembly.RAST.CDS.742 and bin29_SPAdes_re-assembly_contigs.fa_assembly.RAST.CDS.742_mRNA | -
rxn01256_c0: Chorismate pyruvatemutase | Chorismate -> Prephenate | cytosol | 5.4.99.5 | - | -
rxn01000_c0: prephenate hydro-lyase (decarboxylating; phenylpyruvate-forming) | H+ + Prephenate -> H2O + CO2 + Phenylpyruvate | cytosol | 4.2.1.91, 4.2.1.51 | - | -